One subsystem of ec042 (PaulineGHG/aucomana), a genome-scale metabolic model of an organism or community that the file does not name: 7 reactions and 12 genes.

1. inorganic pyrophosphatase
   H2O + diphosphate → H+ + 2 phosphate  (cytosol)
   Genes: EC042_4705

2. RXN-17956
   S-adenosyl-L-methionine + α-D-ribose-1-(2-N-acetamidomethylphosphonate) 5-phosphate + a reduced unknown two electron carrier → 5-phospho-α-D-ribose 1,2-cyclic phosphate + N-methylacetamide + 5'-deoxyadenosine + L-methionine + H+ + an oxidized unknown electron carrier  (cytosol)
   Genes: (EC042_4467) or (EC042_4465) or (EC042_4463) or (EC042_4462) or (EC042_4464) or (EC042_4466) or (EC042_4468)

3. phosphoribosyl 1,2-cyclic phosphodiesterase
   5-phospho-α-D-ribose 1,2-cyclic phosphate + H2O → H+ + α-D-ribose 1,5-bisphosphate  (cytosol)
   Genes: EC042_4459

4. ribose 1,5-bisphosphokinase
   α-D-ribose 1,5-bisphosphate + ATP ⇌ 5-phospho-α-D-ribose 1-diphosphate + ADP  (cytosol)
   Genes: EC042_4461

5. adenine phosphoribosyltransferase
   adenine + 5-phospho-α-D-ribose 1-diphosphate → AMP + diphosphate  (cytosol)
   Genes: EC042_0507

6. RXN0-7014
   (aminomethyl)phosphonate + acetyl-CoA → coenzyme A + (acetamidomethyl)phosphonate  (cytosol)
   Genes: EC042_4460

7. RXN-17954
   (acetamidomethyl)phosphonate + ATP → α-D-ribose 1-(acetamidomethylphosphonate) 5-triphosphate + adenine  (cytosol)
   Genes: (EC042_4463) or (EC042_4468)

Subsystem: (aminomethyl)phosphonate degradation